Lactobacillus brevis subsp. gravesensis ATCC 27305 (Tjmoutinho/Lactobacillus): superpathway of chorismate metabolism
Organism: Levilactobacillus brevis subsp. gravesensis
3 reactions and 1 gene.
The model file names no subsystems; reactions are grouped by the subsystem or pathway that their identifiers have in BiGG, VMH, KEGG or MetaCyc, so a group may be only a fragment of its pathway.

1. GTP 7,8-8,9-dihydrolase, EC 3.5.4.16
   H2O + GTP → Formate + H+ + 7,8-Dihydroneopterin 3'-triphosphate  (cytosol)
   Genes: 525310_._3_._peg_._2245

2. 1,4-dihydroxy-2-naphthoate octaprenyltransferase, EC 2.5.1.74
   1-4-Dihydroxy-2-naphthoate + Farnesylfarnesylgeraniol → CO2 + PPi + 2-Demethylmenaquinol 8  (cytosol)

3. S-adenosylmethione:2-demthylmenaquinole methyltransferase (menaquinone 8), EC 2.1.1.163
   S-Adenosyl-L-methionine + 2-Demethylmenaquinol 8 → S-Adenosyl-homocysteine + H+ + Menaquinol 8  (cytosol)